Selenocompound metabolism in Psychromonas sp. CNPT3
Subsystem of Path2Models BMID000000142627, a genome-scale metabolic model of Psychromonas sp. CNPT3. It holds 7 reactions and 6 genes.
The model assigns no subsystems; reactions are grouped by the KEGG pathway of their KEGG reaction, so a group may be only a fragment of its pathway. Arrows are two-way because the pipeline did not curate directions.

reaction | equation | compartment | EC | gene rule | PMID
Hydrogen selenide:NADP+ oxidoreductase | 2 H(+) + 3 H2O + 3 NADP(+) + hydrogen selenide <-> 5 H(+) + selenous acid + 3 NADPH | intracellular | 1.8.1.2, 1.8.1.9 | PCNPT3_05240 | -
ATP:selenide, water phosphotransferase | H2O + ATP + hydrogen selenide <-> H(+) + selenophosphate + AMP + phosphate | intracellular | 2.7.9.3 | PCNPT3_12090 | -
selenophosphate:L-seryl-tRNASec selenium transferase | H(+) + phosphate + L-selenocysteinyl-tRNA(Sec) <-> selenophosphate + L-seryl-tRNA(Sec) | intracellular | 2.9.1.1 | PCNPT3_12195 | -
Selenomethionine:tRNAMet ligase (AMP-forming) | diphosphate(3-) + AMP + Sem-tRNA(Met) <-> L-selenomethionine + ATP + tRNA(Met) | intracellular | 6.1.1.10 | PCNPT3_04880 | -
L-selenocysteine selenide-lyase (L-alanine-forming) | H(+) + L-alanine zwitterion + an oxidized electron acceptor + hydrogen selenide <-> AH2 + L-selenocysteine zwitterion | intracellular | 4.4.1.16 | PCNPT3_02770 or PCNPT3_02945 | -
Se-methyl-L-selenocysteine methaneselenol-lyase (deaminating; pyruvate-forming) | H2O + Se-methyl-L-selenocysteine zwitterion <-> NH4(+) + pyruvate + methylselenol | intracellular | 4.4.1.16 | PCNPT3_02770 or PCNPT3_02945 | -
methaneselenol:NADP+ oxidoreductase | 2 H2O + 2 NADP(+) + methylselenol <-> 2 H(+) + Methylselenic acid + 2 NADPH | intracellular | 1.8.1.9 | PCNPT3_05240 | -